Butirosin and neomycin biosynthesis in Waddlia chondrophila (strain ATCC VR-1470 / WSU 86-1044)
Subsystem of Path2Models BMID000000141945, a genome-scale metabolic model of Waddlia chondrophila (strain ATCC VR-1470 / WSU 86-1044). It holds 2 reactions and 3 genes.
The model assigns no subsystems; reactions are grouped by the KEGG pathway of their KEGG reaction, so a group may be only a fragment of its pathway. Arrows are two-way because the pipeline did not curate directions.

reaction | equation | compartment | EC | gene rule | PMID
ATP:D-glucose 6-phosphotransferase | H(+) + beta-D-glucose 6-phosphate(2-) + ADP <-> ATP + D-glucopyranose | intracellular | 2.7.1.1, 2.7.1.2 | wcw_0762 | -
FMNH2:NADP+ oxidoreductase | 2 H(+) + flavin mononucleotide + NADPH <-> FMNH2 + NADP(+) | intracellular | 1.5.1.-, 1.5.1.29, 1.5.1.38, 1.5.1.39 | MetaCyc_GHGA_878_MONOMER or MetaCyc_GHGA_1265_MONOMER | -